akk_GCF_018847135.1 (Zhangjyfree/fast-mic-manuscript): L-tyrosine biosynthesis II
Organism: an organism or community that the file does not name
3 reactions and 4 genes.

1. Chorismate pyruvatemutase, EC 5.4.99.5
   Chorismate → Prephenate  (cytosol)
   Genes: NZ_CP072025_1_10

2. L-arogenate:2-oxoglutarate aminotransferase, EC 2.6.1.1, 2.6.1.57, 2.6.1.27
   Oxaloacetate + Pretyrosine ⇌ L-Aspartate + Prephenate  (cytosol)
   Genes: NZ_CP072025_1_1762 or NZ_CP072025_1_2032 or NZ_CP072025_1_2533

3. L-arogenate:2-oxoglutarate aminotransferase, EC 2.6.1.79
   2-Oxoglutarate + Pretyrosine ⇌ L-Glutamate + Prephenate  (cytosol)
   Genes: NZ_CP072025_1_1762 or NZ_CP072025_1_2032

Genes: NZ_CP072025_1_10, NZ_CP072025_1_1762, NZ_CP072025_1_2032, NZ_CP072025_1_2533